Path2Models BMID000000142568: D-Glutamine and D-glutamate metabolism
Organism: Bacillus sp. JS
7 reactions and 13 genes.
The model assigns no subsystems; reactions are grouped by the KEGG pathway of their KEGG reaction, so a group may be only a fragment of its pathway. Arrows are two-way because the pipeline did not curate directions.

reaction | equation | compartment | EC | gene rule | PMID
MNXR32746_i: L-Glutamine amidohydrolase | H2O + L-glutamine zwitterion ⇌ NH4(+) + L-glutamate | intracellular | 1.4.1.13, 1.4.7.1, 3.5.1.2, 3.5.1.38, 4.3.3.6, 6.3.5.4, 6.3.5.5 | MY9_0244 or MY9_1623 or MY9_1900 | -
MNXR32818_i: L-glutamate:NAD+ oxidoreductase (deaminating) | H2O + NAD(+) + L-glutamate ⇌ H(+) + NADH(2-) + NH4(+) + 2-oxoglutarate | intracellular | 1.4.1.2, 1.4.1.3, 1.4.1.4 | MY9_2306 or MY9_3871 or MY9_1053 or MY9_2014 or MY9_2015 or MY9_2242 | -
MNXR33333_i: L-Glutamate:NADP+ oxidoreductase (deaminating) | H2O + NADP(+) + L-glutamate ⇌ H(+) + NH4(+) + 2-oxoglutarate + NADPH | intracellular | 1.4.1.13, 1.4.1.2, 1.4.1.3, 1.4.1.4 | MY9_1053 or MY9_2014 or MY9_2015 or MY9_2242 or MY9_2306 or MY9_3871 | -
MNXR6613_i: D-Glutamine amidohydrolase | NH4(+) + D-glutamate ⇌ D-glutamine + H2O | intracellular | 3.5.1.2, 3.5.1.35, 3.5.1.38 | MY9_0244 or MY9_1623 | -
MNXR31606_i: glutamate racemase | L-glutamate ⇌ D-glutamate | intracellular | 5.1.1.3 | MY9_2657 or MY9_2829 | -
MNXR5205_i: UDP-N-acetylmuramoyl-L-alanine:D-glutamate ligase(ADP-forming) | H(+) + ADP + phosphate + UDP-N-acetylmuramoyl-L-alanyl-D-glutamate(4-) ⇌ UDP-N-acetylmuramoyl-L-alaninate(3-) + ATP + D-glutamate | intracellular | 6.3.2.9 | MY9_1664 | -
MNXR55986_i: UDP-N-acetylmuramate:L-alanine ligase (ADP-forming) | H(+) + UDP-N-acetylmuramoyl-L-alaninate(3-) + ADP + phosphate ⇌ ATP + L-alanine zwitterion + UDP-N-acetyl-alpha-D-muramate | intracellular | 6.3.2.8 | MY9_2982 | -